# Cardiolipin Biosynthesis CL(16:1(9Z)/14:0/18:4(6Z,9Z,12Z,15Z)/18:4(6Z,9Z,12Z,15Z)) (SMP0283752)

Organism: Mus musculus
Category: Metabolite Pathway / Metabolic

## Description
Cardiolipin (CL) is an important component of the inner mitochondrial membrane where it constitutes about 20% of the total lipid composition. It is essential for the optimal function of numerous enzymes that are involved in mitochondrial energy metabolism (Wikipedia). Cardiolipin biosynthesis occurs mainly in the mitochondria, but there also exists an alternative synthesis route for CDP-diacylglycerol that takes place in the endoplasmic reticulum. This second route may supplement this pathway. All membrane-localized enzymes are coloured dark green in the image. First, dihydroxyacetone phosphate (or glycerone phosphate) from glycolysis is used by the cytosolic enzyme glycerol-3-phosphate dehydrogenase [NAD(+)] to synthesize sn-glycerol 3-phosphate. Second, the mitochondrial outer membrane enzyme glycerol-3-phosphate acyltransferase esterifies an acyl-group to the sn-1 position of sn-glycerol 3-phosphate to form 1-acyl-sn-glycerol 3-phosphate (lysophosphatidic acid or LPA). Third, the enzyme 1-acyl-sn-glycerol-3-phosphate acyltransferase converts LPA into phosphatidic acid (PA or 1,2-diacyl-sn-glycerol 3-phosphate) by esterifying an acyl-group to the sn-2 position of the glycerol backbone. PA is then transferred to the inner mitochondrial membrane to continue cardiolipin synthesis. Fourth, magnesium-dependent phosphatidate cytidylyltransferase catalyzes the conversion of PA into CDP-diacylglycerol. Fifth, CDP-diacylglycerol--glycerol-3-phosphate 3-phosphatidyltransferase synthesizes phosphatidylglycerophosphate (PGP). Sixth, phosphatidylglycerophosphatase and protein-tyrosine phosphatase dephosphorylates PGP to form phosphatidylglycerol (PG). Last, cardiolipin synthase catalyzes the synthesis of cardiolipin by transferring a phosphatidyl group from a second CDP-diacylglycerol to PG. It requires a divalent metal cation cofactor.

## Proteins
Glycerol-3-phosphate dehydrogenase [NAD(+)], cytoplasmic (Gpd1, P13707); Glycerol-3-phosphate dehydrogenase [NAD(+)], cytoplasmic (Gpd1, Q5DTS5); 1-Acyl-sn-glycerol-3-phosphate acyltransferase epsilon (Agpat5, Q9D1E8); 1-acyl-sn-glycerol-3-phosphate acyltransferase epsilon (Agpat5, Q8CGN6); Phosphatidate cytidylyltransferase 2 (Cds2, Q99L43); Phosphatidate cytidylyltransferase 2 (Cds2, Q6NSU1); CDP-diacylglycerol--glycerol-3-phosphate 3-phosphatidyltransferase, mitochondrial (Pgs1, Q8BHF7); CDP-diacylglycerol--glycerol-3-phosphate 3-phosphatidyltransferase, mitochondrial (Pgs1, Q8R4R7); Phosphatidylglycerophosphatase and protein-tyrosine phosphatase 1 (Ptpmt1, Q66GT5); Phosphatidylglycerophosphatase and protein-tyrosine phosphatase 1 (Ptpmt1, Q9D622); Glycerol-3-phosphate acyltransferase; Cardiolipin synthase

## Genes in the diagram
Gpam, Crls1

## Metabolites
CDP-DG(16:1(9Z)/14:0); Coenzyme A; Cytidine monophosphate; Cytidine triphosphate; Dihydroxyacetone phosphate; Glycerol 3-phosphate; Hydrogen Ion; LysoPA(16:1(9Z)/0:0); NAD; NADH; PA(16:1(9Z)/14:0); PG(16:0/16:0); PGP(16:1(9Z)/14:0); Phosphate; Pyrophosphate; Tetradecanoyl-CoA ; Water

## Reactions among these elements
1. Dihydroxyacetone phosphate + NADH => Glycerol 3-phosphate + NAD; catalysed by Glycerol-3-phosphate dehydrogenase [NAD(+)], cytoplasmic (Gpd1)

## References
PMID 3027100, PMID 3755721, PMID 3015943, PMID 1721057, PMID 16682971, PMID 16141072